One subsystem of SRR9274765.asm1 (Gibbons-Lab/2021_microbiome_course_data), a genome-scale metabolic model of an organism or community that the file does not name: 5 reactions and 8 genes.
The model file names no subsystems; reactions are grouped by the subsystem or pathway that their identifiers have in BiGG, VMH, KEGG or MetaCyc, so a group may be only a fragment of its pathway.

reaction | equation | compartment | EC | gene rule | PMID
Aminoacetone:oxygen oxidoreductase(deaminating)(flavin-containing) | Aminoacetone + H2O + O2 → Hydrogen peroxide + Methylglyoxal + Ammonium | cytosol | 1.4.3.21, 1.4.3.4, 1.4.3.6 | - | -
Aldose reductase (methylglyoxal) | H+ + Methylglyoxal + NADPH → Acetol cytosol + NADP+ | cytosol | 1.1.1.- | k141_129_9 or k141_143_16 or k141_148_12 or k141_160_31 or k141_5_6 | -
Hydroxyacylglutathione hydrolase | H2O + (R)-S-Lactoylglutathione → Reduced glutathione + H+ + D-Lactate | cytosol | 3.1.2.6 | k141_153_167 | -
Lacaldehyde reductase (R-propane-1,2-diol forming) | H+ + D-Lactaldehyde + NADH ⇌ (R)-Propane-1,2-diol + NAD+ | cytosol | 1.1.1.77 | k141_148_3 | -
Methylglyoxal synthase | Dihydroxyacetone phosphate → Methylglyoxal + Phosphate | cytosol | 4.2.3.3 | k141_129_26 (can also be spontaneous) | -

Subsystem: Methylglyoxal Metabolism